Peptide metabolism in Bulleidia extructa W1219
Subsystem of AGORA 1.03 Bulleidia extructa W1219, a genome-scale metabolic model of Bulleidia extructa W1219. It holds 18 reactions and 1 gene.

1. Hydrolysis of L-alanyl-L-aspartate
   L-alanyl-L-aspartate + Water <=> L-alanine + L-aspartate(1-)  (cytosol)
   Genes: g.2936.peg.472

2. Hydrolysis of L-alanyl-L-glutamine
   L-alanyl-L-glutamine + Water <=> L-alanine + L-glutamine  (cytosol)
   Genes: g.2936.peg.472

3. Hydrolysis of L-alanyl-L-glutamate
   L-alanyl-L-glutamate + Water <=> L-alanine + L-glutamate(1-)  (cytosol)
   Genes: g.2936.peg.472

4. Hydrolysis of L-alanylglycine
   L-alanylglycine + Water <=> L-alanine + Glycine  (cytosol)
   Genes: g.2936.peg.472

5. Hydrolysis of L-alanyl-L-histidine
   L-alanyl-L-histidine + Water <=> L-alanine + L-histidine  (cytosol)
   Genes: g.2936.peg.472

6. Hydrolysis of L-alanyl-L-leucine
   L-alanyl-L-leucine + Water <=> L-alanine + L-leucine  (cytosol)
   Genes: g.2936.peg.472

7. Hydrolysis of L-alanyl-L-threonine
   L-alanyl-L-threonine + Water <=> L-alanine + L-threonine  (cytosol)
   Genes: g.2936.peg.472

8. Hydrolysis of L-methionyl-L-alanine
   Water + L-methionyl-L-alanine <=> L-alanine + L-methionine  (cytosol)
   Genes: g.2936.peg.472

9. Hydrolysis of Glycyl-L-methionine
   Glycyl-L-methionine + Water <=> Glycine + L-methionine  (cytosol)
   Genes: g.2936.peg.472

10. Hydrolysis of Glycyl-L-asparagine
   Glycyl-L-asparagine + Water <=> L-asparagine + Glycine  (cytosol)
   Genes: g.2936.peg.472

11. Hydrolysis of Glycyl-L-aspartate
   Glycyl-L-aspartate + Water <=> L-aspartate(1-) + Glycine  (cytosol)
   Genes: g.2936.peg.472

12. Hydrolysis of Glycyl-L-glutamine
   Glycyl-L-glutamine + Water <=> L-glutamine + Glycine  (cytosol)
   Genes: g.2936.peg.472

13. Hydrolysis of Glycyl-L-glutamate
   Glycyl-L-glutamate + Water <=> L-glutamate(1-) + Glycine  (cytosol)
   Genes: g.2936.peg.472

14. Hydrolysis of Glycylleucine, EC 3.4.11.2
   Glycylleucine + Water <=> Glycine + L-leucine  (cytosol)
   Genes: g.2936.peg.472

15. Hydrolysis of Glycylphenylalanine, EC 3.4.11.2, 3.4.13
   Glycylphenylalanine + Water <=> Glycine + L-phenylalanine  (cytosol)
   Genes: g.2936.peg.472

16. Hydrolysis of Prolylglycine, EC 3.4.13.18
   Glycylproline + Water <=> Glycine + L-proline  (cytosol)
   Genes: g.2936.peg.472

17. Hydrolysis of Glycyl-L-tyrosine
   Glycyl-L-tyrosine + Water <=> Glycine + L-tyrosine  (cytosol)
   Genes: g.2936.peg.472

18. Gly-Cys aminopeptidase
   Gly-Cys + Water => L-cysteine + Glycine  (cytosol)
   Genes: g.2936.peg.472